One subsystem of Path2Models BMID000000142310, a genome-scale metabolic model of Roseburia intestinalis XB6B4: 3 reactions and 6 genes.
The model assigns no subsystems; reactions are grouped by the KEGG pathway of their KEGG reaction, so a group may be only a fragment of its pathway. Arrows are two-way because the pipeline did not curate directions.

1. acetyl-CoA:phosphate acetyltransferase, EC 2.3.1.8
   CoA + acetyl phosphate(2-) ⇌ acetyl-CoA(4-) + phosphate  (intracellular)
   Genes: RO1_01130
   KEGG R00230

2. ATP:acetate phosphotransferase, EC 2.7.2.1, 2.7.2.15
   acetyl phosphate(2-) + ADP ⇌ acetate + ATP  (intracellular)
   Genes: RO1_22690
   KEGG R00315

3. L-glutamate:NAD+ oxidoreductase (deaminating), EC 1.4.1.2, 1.4.1.3, 1.4.1.4
   H2O + NAD(+) + L-glutamate ⇌ H(+) + NADH(2-) + NH4(+) + 2-oxoglutarate  (intracellular)
   Genes: RO1_41920 or RO1_11110 or RO1_23630 or RO1_26550
   KEGG R00243

Genes: RO1_01130, RO1_22690, RO1_41920, RO1_11110, RO1_23630, RO1_26550

Subsystem: Taurine and hypotaurine metabolism